Reactions with no subsystem in Saccharomyces cerevisiae S288C (part 106 of 121)
Subsystem of modelSCE_Hemoglobin (edkerk/pcSecYeastSpecies), a genome-scale metabolic model of Saccharomyces cerevisiae S288C. It holds 21256 reactions and 874 genes.

19490. YHR108W_Post_translation_PSTA_sec_Ssa1_Ydj1_Snl1_complex
   H2O + ATP + YHR108W_translocate_1 -> H+ + phosphate + ADP + YHR108W_translocate_2  (cytoplasm)

19491. YHR108W_Post_translation_PSTA_sec_SEC61SEC63C_complex
   YHR108W_translocate_2 -> YHR108W_translocate_3  (cytoplasm)

19492. YHR188C signal peptide recognition
   YHR188C_peptide -> YHR188C_translocate_1  (cytoplasm)

19493. YHR188C signal peptide recognition
   YHR188C_translocate_1 -> YHR188C_translocate_2  (cytoplasm)

19494. Biding of YHR188C-SRPC-SRC to the translocator SEC61C SRCPC and SRC dissociation
   2 H2O + 2 GTP + YHR188C_translocate_2 -> H+ + 2 phosphate + 2 GDP + YHR188C_translocate_3  (cytoplasm)

19495. Biding of YHR188C-SRPC-SRC to the translocator SEC61C alternative SRCPC and SRC dissociation
   2 H2O + 2 GTP + YHR188C_translocate_2 -> H+ + 2 phosphate + 2 GDP + YHR188C_translocate_3  (cytoplasm)

19496. YHR204W signal peptide recognition
   YHR204W_peptide -> YHR204W_translocate_1  (cytoplasm)

19497. YHR204W signal peptide recognition
   YHR204W_translocate_1 -> YHR204W_translocate_2  (cytoplasm)

19498. Biding of YHR204W-SRPC-SRC to the translocator SEC61C SRCPC and SRC dissociation
   2 H2O + 2 GTP + YHR204W_translocate_2 -> H+ + 2 phosphate + 2 GDP + YHR204W_translocate_3  (cytoplasm)

19499. Biding of YHR204W-SRPC-SRC to the translocator SEC61C alternative SRCPC and SRC dissociation
   2 H2O + 2 GTP + YHR204W_translocate_2 -> H+ + 2 phosphate + 2 GDP + YHR204W_translocate_3  (cytoplasm)

19500. YHR204W_ERNG_NG_OSTC_complex ER N-glycosylation
   4 Glucose(3)Mannose(9)GlucoseNAc(2)-PP-dolichol + YHR204W -> 4 dolichyl phosphate + YHR204W_G3M9  (endoplasmic reticulum)

19501. YHR204W_ERNG_FLI_NG_Cwh41p_complex ER Glycan trimming I
   4 H2O + YHR204W_G3M9 -> 4 D-glucose + YHR204W_G2M9  (endoplasmic reticulum)

19502. YHR204W_ERNG_FLII_NG_Rot2p_complex ER Glycan trimming II
   4 H2O + YHR204W_G2M9 -> 4 D-glucose + YHR204W_G1M9  (endoplasmic reticulum)

19503. YHR204W_ERNG_FLIII_NG_Rot2p_complex ER Glycan trimming III
   4 H2O + YHR204W_G1M9 -> 4 D-glucose + YHR204W_M9  (endoplasmic reticulum)

19504. YHR204W_ERNG_FLIV_NG_Mns1p_complex ER demanosylation I
   4 H2O + YHR204W_M9 -> 4 D-mannose + YHR204W_M8  (endoplasmic reticulum)

19505. YHR204W_M8_s_COPII_normal_ERGL1A_sec_Sec12p_Sar1p_Sec23p_Sec24p_Erv29p_Bet1p_Bos1p_complex Pre budding complex forming for soluble proteins
   H2O + GTP + YHR204W_M8 -> H+ + phosphate + GDP + YHR204W_M8_COP_coated  (endoplasmic reticulum)

19506. YHR204W M9 ERAD misfold sec Kar2p complex
   20 H2O + 20 ATP + YHR204W_M9 -> 20 H+ + 20 phosphate + 20 ADP + YHR204W_M9_misf  (endoplasmic reticulum)

19507. YHR204W M9 ERAD2B
   YHR204W_M9_misf -> YHR204W_M9_misf_G1  (endoplasmic reticulum)

19508. YHR204W_M9_ER demanosylation_s_ERAD3A_sec_Mns1p_complex
   4 H2O + YHR204W_M9_misf_G1 -> 4 D-mannose + YHR204W_M9_misf_G2  (endoplasmic reticulum)

19509. YHR204W_M9_ERNG_FL_NG_Htm1p_Pdi1P complex ER demanosylation
   4 H2O + YHR204W_M9_misf_G2 -> 4 D-mannose + YHR204W_M9_misf_G3  (endoplasmic reticulum)

19510. YHR204W M9 GPImisfoldII
   YHR204W_M9_misf_G3 -> YHR204W_M9_misf_G4  (endoplasmic reticulum)

19511. YHR204W_M9_Survaliancecplx formation of misfoled protein_Yos9p_Hrd3p_Hrd1p_Usa1p_Der1p
   YHR204W_M9_misf_G4 -> YHR204W_M9_misf_G5  (endoplasmic reticulum)

19512. YHR204W M9 cycle accumulation
   YHR204W_M9_misf -> YHR204W_M9_misf2  (endoplasmic reticulum)

19513. YHR204W M9 cycle accumulation sec acc kar2p complex
   200 H2O + 200 ATP + YHR204W_M9_misf2 -> 200 H+ + 200 phosphate + 200 ADP + YHR204W_M9_misfolding_acc  (endoplasmic reticulum)

19514. YIL004C_Post_translation_PSTA_sec_RAC_complex
   YIL004C_peptide -> YIL004C_translocate_1  (cytoplasm)

19515. YIL004C_Post_translation_PSTA_sec_Ssa1_Ydj1_Snl1_complex
   H2O + ATP + YIL004C_translocate_1 -> H+ + phosphate + ADP + YIL004C_translocate_2  (cytoplasm)

19516. YIL004C_Post_translation_PSTA_sec_SEC61SEC63C_complex
   YIL004C_translocate_2 -> YIL004C_translocate_3  (cytoplasm)

19517. YIL016W signal peptide recognition
   YIL016W_peptide -> YIL016W_translocate_1  (cytoplasm)

19518. YIL016W signal peptide recognition
   YIL016W_translocate_1 -> YIL016W_translocate_2  (cytoplasm)

19519. Biding of YIL016W-SRPC-SRC to the translocator SEC61C SRCPC and SRC dissociation
   2 H2O + 2 GTP + YIL016W_translocate_2 -> H+ + 2 phosphate + 2 GDP + YIL016W_translocate_3  (cytoplasm)

19520. Biding of YIL016W-SRPC-SRC to the translocator SEC61C alternative SRCPC and SRC dissociation
   2 H2O + 2 GTP + YIL016W_translocate_2 -> H+ + 2 phosphate + 2 GDP + YIL016W_translocate_3  (cytoplasm)

19521. YIL030C_Post_translation_PSTA_sec_RAC_complex
   YIL030C_peptide -> YIL030C_translocate_1  (cytoplasm)

19522. YIL030C_Post_translation_PSTA_sec_Ssa1_Ydj1_Snl1_complex
   H2O + ATP + YIL030C_translocate_1 -> H+ + phosphate + ADP + YIL030C_translocate_2  (cytoplasm)

19523. YIL030C_Post_translation_PSTA_sec_SEC61SEC63C_complex
   YIL030C_translocate_2 -> YIL030C_translocate_3  (cytoplasm)

19524. YIL039W signal peptide recognition
   YIL039W_peptide -> YIL039W_translocate_1  (cytoplasm)

19525. YIL039W signal peptide recognition
   YIL039W_translocate_1 -> YIL039W_translocate_2  (cytoplasm)

19526. Biding of YIL039W-SRPC-SRC to the translocator SEC61C SRCPC and SRC dissociation
   2 H2O + 2 GTP + YIL039W_translocate_2 -> H+ + 2 phosphate + 2 GDP + YIL039W_translocate_3  (cytoplasm)

19527. Biding of YIL039W-SRPC-SRC to the translocator SEC61C alternative SRCPC and SRC dissociation
   2 H2O + 2 GTP + YIL039W_translocate_2 -> H+ + 2 phosphate + 2 GDP + YIL039W_translocate_3  (cytoplasm)

19528. YIL039W_ERNG_NG_OSTC_complex ER N-glycosylation
   5 Glucose(3)Mannose(9)GlucoseNAc(2)-PP-dolichol + YIL039W -> 5 dolichyl phosphate + YIL039W_G3M9  (endoplasmic reticulum)

19529. YIL039W_ERNG_FLI_NG_Cwh41p_complex ER Glycan trimming I
   5 H2O + YIL039W_G3M9 -> 5 D-glucose + YIL039W_G2M9  (endoplasmic reticulum)

19530. YIL039W_ERNG_FLII_NG_Rot2p_complex ER Glycan trimming II
   5 H2O + YIL039W_G2M9 -> 5 D-glucose + YIL039W_G1M9  (endoplasmic reticulum)

19531. YIL039W_ERNG_FLIII_NG_Rot2p_complex ER Glycan trimming III
   5 H2O + YIL039W_G1M9 -> 5 D-glucose + YIL039W_M9  (endoplasmic reticulum)

19532. YIL039W_ERNG_FLIV_NG_Mns1p_complex ER demanosylation I
   5 H2O + YIL039W_M9 -> 5 D-mannose + YIL039W_M8  (endoplasmic reticulum)

19533. YIL039W_M8_COPII_TransM_ERGL1B_sec_Sec12p_Sar1p_Sec23p_Sec24p_Bet1p_Bos1p_complex Pre budding complex forming for soluble proteins
   H2O + GTP + YIL039W_M8 -> H+ + phosphate + GDP + YIL039W_M8_COP_coated  (endoplasmic reticulum)

19534. YIL039W M9 ERAD misfold sec Kar2p complex
   12 H2O + 12 ATP + YIL039W_M9 -> 12 H+ + 12 phosphate + 12 ADP + YIL039W_M9_misf  (endoplasmic reticulum)

19535. YIL039W M9 ERAD2B
   YIL039W_M9_misf -> YIL039W_M9_misf_G1  (endoplasmic reticulum)

19536. YIL039W_M9_ER demanosylation_s_ERAD3A_sec_Mns1p_complex
   5 H2O + YIL039W_M9_misf_G1 -> 5 D-mannose + YIL039W_M9_misf_G2  (endoplasmic reticulum)

19537. YIL039W_M9_ERNG_FL_NG_Htm1p_Pdi1P complex ER demanosylation
   5 H2O + YIL039W_M9_misf_G2 -> 5 D-mannose + YIL039W_M9_misf_G3  (endoplasmic reticulum)

19538. YIL039W M9 GPImisfoldII
   YIL039W_M9_misf_G3 -> YIL039W_M9_misf_G4  (endoplasmic reticulum)

19539. YIL039W M9 sec Cue1p Ubc6p Ubc7p Hrd1p Hrd3p Der1p complex
   YIL039W_M9_misf_G4 -> YIL039W_M9_misf_G5  (endoplasmic reticulum)

19540. YIL039W M9 ERADM2 sec Cue1p Ubc6p Ubc7p Doa10p complex
   YIL039W_M9_misf_G4 -> YIL039W_M9_misf_G5  (endoplasmic reticulum)

19541. YIL039W M9 cycle accumulation
   YIL039W_M9_misf -> YIL039W_M9_misf2  (endoplasmic reticulum)

19542. YIL039W M9 cycle accumulation sec acc kar2p complex
   120 H2O + 120 ATP + YIL039W_M9_misf2 -> 120 H+ + 120 phosphate + 120 ADP + YIL039W_M9_misfolding_acc  (endoplasmic reticulum)

19543. YIL068C folding into c
   YIL068C_peptide -> YIL068C_folding  (cytoplasm)

19544. YIL068C Misfolding
   YIL068C_folding -> YIL068C_misfolding  (cytoplasm)

19545. YIL068C Misfolding
   YIL068C_misfolding -> YIL068C_subunit  (cytoplasm)

19546. r_YIL068C_subunit_degradation
   1046 H2O + 1046 ATP + YIL068C_subunit -> 1046 H+ + 1046 phosphate + 76 L-glutamate + 22 L-methionine + 35 L-alanine + 36 L-glutamine + 1046 ADP + 56 L-aspartate + 30 L-glycine + 32 L-arginine + 39 L-asparagine + 52 L-serine + 9 L-cysteine + 12 L-histidine + 68 L-isoleucine + 18 L-proline + 42 L-threonine + 7 L-tryptophan + 30 L-tyrosine + 83 L-leucine + 68 L-lysine + 42 L-phenylalanine + 49 L-valine  (cytoplasm)

19547. YIL076W_Post_translation_PSTA_sec_RAC_complex
   YIL076W_peptide -> YIL076W_translocate_1  (cytoplasm)

19548. YIL076W_Post_translation_PSTA_sec_Ssa1_Ydj1_Snl1_complex
   H2O + ATP + YIL076W_translocate_1 -> H+ + phosphate + ADP + YIL076W_translocate_2  (cytoplasm)

19549. YIL076W_Post_translation_PSTA_sec_SEC61SEC63C_complex
   YIL076W_translocate_2 -> YIL076W_translocate_3  (cytoplasm)

19550. YIL109C folding into c
   YIL109C_peptide -> YIL109C_folding  (cytoplasm)

19551. YIL109C Misfolding
   YIL109C_folding -> YIL109C_misfolding  (cytoplasm)

19552. YIL109C Misfolding
   YIL109C_misfolding -> YIL109C_subunit  (cytoplasm)

19553. r_YIL109C_subunit_degradation
   1203 H2O + 1203 ATP + YIL109C_subunit -> 1203 H+ + 1203 phosphate + 41 L-glutamate + 38 L-methionine + 66 L-alanine + 58 L-glutamine + 1203 ADP + 52 L-aspartate + 41 L-glycine + 46 L-arginine + 56 L-asparagine + 74 L-serine + 14 L-cysteine + 18 L-histidine + 57 L-isoleucine + 69 L-proline + 44 L-threonine + 3 L-tryptophan + 34 L-tyrosine + 93 L-leucine + 34 L-lysine + 35 L-phenylalanine + 54 L-valine  (cytoplasm)

19554. YIR022W signal peptide recognition
   YIR022W_peptide -> YIR022W_translocate_1  (cytoplasm)

19555. YIR022W signal peptide recognition
   YIR022W_translocate_1 -> YIR022W_translocate_2  (cytoplasm)

19556. Biding of YIR022W-SRPC-SRC to the translocator SEC61C SRCPC and SRC dissociation
   2 H2O + 2 GTP + YIR022W_translocate_2 -> H+ + 2 phosphate + 2 GDP + YIR022W_translocate_3  (cytoplasm)

19557. Biding of YIR022W-SRPC-SRC to the translocator SEC61C alternative SRCPC and SRC dissociation
   2 H2O + 2 GTP + YIR022W_translocate_2 -> H+ + 2 phosphate + 2 GDP + YIR022W_translocate_3  (cytoplasm)

19558. YIR022W_ERNG_NG_OSTC_complex ER N-glycosylation
   Glucose(3)Mannose(9)GlucoseNAc(2)-PP-dolichol + YIR022W -> dolichyl phosphate + YIR022W_G3M9  (endoplasmic reticulum)

19559. YIR022W_ERNG_FLI_NG_Cwh41p_complex ER Glycan trimming I
   H2O + YIR022W_G3M9 -> D-glucose + YIR022W_G2M9  (endoplasmic reticulum)

19560. YIR022W_ERNG_FLII_NG_Rot2p_complex ER Glycan trimming II
   H2O + YIR022W_G2M9 -> D-glucose + YIR022W_G1M9  (endoplasmic reticulum)

19561. YIR022W_ERNG_FLIII_NG_Rot2p_complex ER Glycan trimming III
   H2O + YIR022W_G1M9 -> D-glucose + YIR022W_M9  (endoplasmic reticulum)

19562. YIR022W_ERNG_FLIV_NG_Mns1p_complex ER demanosylation I
   H2O + YIR022W_M9 -> D-mannose + YIR022W_M8  (endoplasmic reticulum)

19563. YIR022W_M8_COPII_TransM_ERGL1B_sec_Sec12p_Sar1p_Sec23p_Sec24p_Bet1p_Bos1p_complex Pre budding complex forming for soluble proteins
   H2O + GTP + YIR022W_M8 -> H+ + phosphate + GDP + YIR022W_M8_COP_coated  (endoplasmic reticulum)

19564. YIR022W M9 ERAD misfold sec Kar2p complex
   4 H2O + 4 ATP + YIR022W_M9 -> 4 H+ + 4 phosphate + 4 ADP + YIR022W_M9_misf  (endoplasmic reticulum)

19565. YIR022W M9 ERAD2B
   YIR022W_M9_misf -> YIR022W_M9_misf_G1  (endoplasmic reticulum)

19566. YIR022W_M9_ER demanosylation_s_ERAD3A_sec_Mns1p_complex
   H2O + YIR022W_M9_misf_G1 -> D-mannose + YIR022W_M9_misf_G2  (endoplasmic reticulum)

19567. YIR022W_M9_ERNG_FL_NG_Htm1p_Pdi1P complex ER demanosylation
   H2O + YIR022W_M9_misf_G2 -> D-mannose + YIR022W_M9_misf_G3  (endoplasmic reticulum)

19568. YIR022W M9 GPImisfoldII
   YIR022W_M9_misf_G3 -> YIR022W_M9_misf_G4  (endoplasmic reticulum)

19569. YIR022W M9 sec Cue1p Ubc6p Ubc7p Hrd1p Hrd3p Der1p complex
   YIR022W_M9_misf_G4 -> YIR022W_M9_misf_G5  (endoplasmic reticulum)

19570. YIR022W M9 ERADM2 sec Cue1p Ubc6p Ubc7p Doa10p complex
   YIR022W_M9_misf_G4 -> YIR022W_M9_misf_G5  (endoplasmic reticulum)

19571. YIR022W M9 cycle accumulation
   YIR022W_M9_misf -> YIR022W_M9_misf2  (endoplasmic reticulum)

19572. YIR022W M9 cycle accumulation sec acc kar2p complex
   40 H2O + 40 ATP + YIR022W_M9_misf2 -> 40 H+ + 40 phosphate + 40 ADP + YIR022W_M9_misfolding_acc  (endoplasmic reticulum)

19573. YJL002C signal peptide recognition
   YJL002C_peptide -> YJL002C_translocate_1  (cytoplasm)

19574. YJL002C signal peptide recognition
   YJL002C_translocate_1 -> YJL002C_translocate_2  (cytoplasm)

19575. Biding of YJL002C-SRPC-SRC to the translocator SEC61C SRCPC and SRC dissociation
   2 H2O + 2 GTP + YJL002C_translocate_2 -> H+ + 2 phosphate + 2 GDP + YJL002C_translocate_3  (cytoplasm)

19576. Biding of YJL002C-SRPC-SRC to the translocator SEC61C alternative SRCPC and SRC dissociation
   2 H2O + 2 GTP + YJL002C_translocate_2 -> H+ + 2 phosphate + 2 GDP + YJL002C_translocate_3  (cytoplasm)

19577. YJL002C_ERNG_NG_OSTC_complex ER N-glycosylation
   5 Glucose(3)Mannose(9)GlucoseNAc(2)-PP-dolichol + YJL002C -> 5 dolichyl phosphate + YJL002C_G3M9  (endoplasmic reticulum)

19578. YJL002C_ERNG_FLI_NG_Cwh41p_complex ER Glycan trimming I
   5 H2O + YJL002C_G3M9 -> 5 D-glucose + YJL002C_G2M9  (endoplasmic reticulum)

19579. YJL002C_ERNG_FLII_NG_Rot2p_complex ER Glycan trimming II
   5 H2O + YJL002C_G2M9 -> 5 D-glucose + YJL002C_G1M9  (endoplasmic reticulum)

19580. YJL002C_ERNG_FLIII_NG_Rot2p_complex ER Glycan trimming III
   5 H2O + YJL002C_G1M9 -> 5 D-glucose + YJL002C_M9  (endoplasmic reticulum)

19581. YJL002C_ERNG_FLIV_NG_Mns1p_complex ER demanosylation I
   5 H2O + YJL002C_M9 -> 5 D-mannose + YJL002C_M8  (endoplasmic reticulum)

19582. YJL002C_M8_COPII_TransM_ERGL1B_sec_Sec12p_Sar1p_Sec23p_Sec24p_Bet1p_Bos1p_complex Pre budding complex forming for soluble proteins
   H2O + GTP + YJL002C_M8 -> H+ + phosphate + GDP + YJL002C_M8_COP_coated  (endoplasmic reticulum)

19583. YJL002C M9 ERAD misfold sec Kar2p complex
   12 H2O + 12 ATP + YJL002C_M9 -> 12 H+ + 12 phosphate + 12 ADP + YJL002C_M9_misf  (endoplasmic reticulum)

19584. YJL002C M9 ERAD2B
   YJL002C_M9_misf -> YJL002C_M9_misf_G1  (endoplasmic reticulum)

19585. YJL002C_M9_ER demanosylation_s_ERAD3A_sec_Mns1p_complex
   5 H2O + YJL002C_M9_misf_G1 -> 5 D-mannose + YJL002C_M9_misf_G2  (endoplasmic reticulum)

19586. YJL002C_M9_ERNG_FL_NG_Htm1p_Pdi1P complex ER demanosylation
   5 H2O + YJL002C_M9_misf_G2 -> 5 D-mannose + YJL002C_M9_misf_G3  (endoplasmic reticulum)

19587. YJL002C M9 GPImisfoldII
   YJL002C_M9_misf_G3 -> YJL002C_M9_misf_G4  (endoplasmic reticulum)

19588. YJL002C M9 sec Cue1p Ubc6p Ubc7p Hrd1p Hrd3p Der1p complex
   YJL002C_M9_misf_G4 -> YJL002C_M9_misf_G5  (endoplasmic reticulum)

19589. YJL002C M9 ERADM2 sec Cue1p Ubc6p Ubc7p Doa10p complex
   YJL002C_M9_misf_G4 -> YJL002C_M9_misf_G5  (endoplasmic reticulum)

19590. YJL002C M9 cycle accumulation
   YJL002C_M9_misf -> YJL002C_M9_misf2  (endoplasmic reticulum)

19591. YJL002C M9 cycle accumulation sec acc kar2p complex
   120 H2O + 120 ATP + YJL002C_M9_misf2 -> 120 H+ + 120 phosphate + 120 ADP + YJL002C_M9_misfolding_acc  (endoplasmic reticulum)

19592. YJL024C folding into c
   YJL024C_peptide -> YJL024C_folding  (cytoplasm)

19593. YJL024C Misfolding
   YJL024C_folding -> YJL024C_misfolding  (cytoplasm)

19594. YJL024C Misfolding
   YJL024C_misfolding -> YJL024C_subunit  (cytoplasm)

19595. r_YJL024C_subunit_degradation
   252 H2O + 252 ATP + YJL024C_subunit -> 252 H+ + 252 phosphate + 16 L-glutamate + 3 L-methionine + 11 L-alanine + 14 L-glutamine + 252 ADP + 11 L-aspartate + 8 L-glycine + 5 L-arginine + 14 L-asparagine + 14 L-serine + 2 L-cysteine + L-histidine + 14 L-isoleucine + 5 L-proline + 12 L-threonine + 2 L-tryptophan + 5 L-tyrosine + 23 L-leucine + 8 L-lysine + 12 L-phenylalanine + 15 L-valine  (cytoplasm)

19596. YJL034W signal peptide recognition
   YJL034W_peptide -> YJL034W_translocate_1  (cytoplasm)

19597. YJL034W signal peptide recognition
   YJL034W_translocate_1 -> YJL034W_translocate_2  (cytoplasm)

19598. Biding of YJL034W-SRPC-SRC to the translocator SEC61C SRCPC and SRC dissociation
   2 H2O + 2 GTP + YJL034W_translocate_2 -> H+ + 2 phosphate + 2 GDP + YJL034W_translocate_3  (cytoplasm)

19599. Biding of YJL034W-SRPC-SRC to the translocator SEC61C alternative SRCPC and SRC dissociation
   2 H2O + 2 GTP + YJL034W_translocate_2 -> H+ + 2 phosphate + 2 GDP + YJL034W_translocate_3  (cytoplasm)

19600. YJL085W folding into c
   YJL085W_peptide -> YJL085W_folding  (cytoplasm)

19601. YJL085W Misfolding
   YJL085W_folding -> YJL085W_misfolding  (cytoplasm)

19602. YJL085W Misfolding
   YJL085W_misfolding -> YJL085W_subunit  (cytoplasm)

19603. r_YJL085W_subunit_degradation
   809 H2O + 809 ATP + YJL085W_subunit -> 809 H+ + 809 phosphate + 48 L-glutamate + 15 L-methionine + 31 L-alanine + 32 L-glutamine + 809 ADP + 32 L-aspartate + 22 L-glycine + 25 L-arginine + 43 L-asparagine + 59 L-serine + 5 L-cysteine + 9 L-histidine + 46 L-isoleucine + 19 L-proline + 29 L-threonine + 4 L-tryptophan + 22 L-tyrosine + 71 L-leucine + 55 L-lysine + 26 L-phenylalanine + 31 L-valine  (cytoplasm)

19604. YJL183W signal peptide recognition
   YJL183W_peptide -> YJL183W_translocate_1  (cytoplasm)

19605. YJL183W signal peptide recognition
   YJL183W_translocate_1 -> YJL183W_translocate_2  (cytoplasm)

19606. Biding of YJL183W-SRPC-SRC to the translocator SEC61C SRCPC and SRC dissociation
   2 H2O + 2 GTP + YJL183W_translocate_2 -> H+ + 2 phosphate + 2 GDP + YJL183W_translocate_3  (cytoplasm)

19607. Biding of YJL183W-SRPC-SRC to the translocator SEC61C alternative SRCPC and SRC dissociation
   2 H2O + 2 GTP + YJL183W_translocate_2 -> H+ + 2 phosphate + 2 GDP + YJL183W_translocate_3  (cytoplasm)

19608. YJL186W signal peptide recognition
   YJL186W_peptide -> YJL186W_translocate_1  (cytoplasm)

19609. YJL186W signal peptide recognition
   YJL186W_translocate_1 -> YJL186W_translocate_2  (cytoplasm)

19610. Biding of YJL186W-SRPC-SRC to the translocator SEC61C SRCPC and SRC dissociation
   2 H2O + 2 GTP + YJL186W_translocate_2 -> H+ + 2 phosphate + 2 GDP + YJL186W_translocate_3  (cytoplasm)

19611. Biding of YJL186W-SRPC-SRC to the translocator SEC61C alternative SRCPC and SRC dissociation
   2 H2O + 2 GTP + YJL186W_translocate_2 -> H+ + 2 phosphate + 2 GDP + YJL186W_translocate_3  (cytoplasm)

19612. YJL186W_ERNG_NG_OSTC_complex ER N-glycosylation
   4 Glucose(3)Mannose(9)GlucoseNAc(2)-PP-dolichol + YJL186W -> 4 dolichyl phosphate + YJL186W_G3M9  (endoplasmic reticulum)

19613. YJL186W_ERNG_FLI_NG_Cwh41p_complex ER Glycan trimming I
   4 H2O + YJL186W_G3M9 -> 4 D-glucose + YJL186W_G2M9  (endoplasmic reticulum)

19614. YJL186W_ERNG_FLII_NG_Rot2p_complex ER Glycan trimming II
   4 H2O + YJL186W_G2M9 -> 4 D-glucose + YJL186W_G1M9  (endoplasmic reticulum)

19615. YJL186W_ERNG_FLIII_NG_Rot2p_complex ER Glycan trimming III
   4 H2O + YJL186W_G1M9 -> 4 D-glucose + YJL186W_M9  (endoplasmic reticulum)

19616. YJL186W_ERNG_FLIV_NG_Mns1p_complex ER demanosylation I
   4 H2O + YJL186W_M9 -> 4 D-mannose + YJL186W_M8  (endoplasmic reticulum)

19617. YJL186W_M8_s_COPII_normal_ERGL1A_sec_Sec12p_Sar1p_Sec23p_Sec24p_Erv29p_Bet1p_Bos1p_complex Pre budding complex forming for soluble proteins
   H2O + GTP + YJL186W_M8 -> H+ + phosphate + GDP + YJL186W_M8_COP_coated  (endoplasmic reticulum)

19618. YJL186W M9 ERAD misfold sec Kar2p complex
   15 H2O + 15 ATP + YJL186W_M9 -> 15 H+ + 15 phosphate + 15 ADP + YJL186W_M9_misf  (endoplasmic reticulum)

19619. YJL186W M9 ERAD2B
   YJL186W_M9_misf -> YJL186W_M9_misf_G1  (endoplasmic reticulum)

19620. YJL186W_M9_ER demanosylation_s_ERAD3A_sec_Mns1p_complex
   4 H2O + YJL186W_M9_misf_G1 -> 4 D-mannose + YJL186W_M9_misf_G2  (endoplasmic reticulum)

19621. YJL186W_M9_ERNG_FL_NG_Htm1p_Pdi1P complex ER demanosylation
   4 H2O + YJL186W_M9_misf_G2 -> 4 D-mannose + YJL186W_M9_misf_G3  (endoplasmic reticulum)

19622. YJL186W M9 GPImisfoldII
   YJL186W_M9_misf_G3 -> YJL186W_M9_misf_G4  (endoplasmic reticulum)

19623. YJL186W_M9_Survaliancecplx formation of misfoled protein_Yos9p_Hrd3p_Hrd1p_Usa1p_Der1p
   YJL186W_M9_misf_G4 -> YJL186W_M9_misf_G5  (endoplasmic reticulum)

19624. YJL186W M9 cycle accumulation
   YJL186W_M9_misf -> YJL186W_M9_misf2  (endoplasmic reticulum)

19625. YJL186W M9 cycle accumulation sec acc kar2p complex
   150 H2O + 150 ATP + YJL186W_M9_misf2 -> 150 H+ + 150 phosphate + 150 ADP + YJL186W_M9_misfolding_acc  (endoplasmic reticulum)

19626. YJR010C_A signal peptide recognition
   YJR010C_A_peptide -> YJR010C_A_translocate_1  (cytoplasm)

19627. YJR010C_A signal peptide recognition
   YJR010C_A_translocate_1 -> YJR010C_A_translocate_2  (cytoplasm)

19628. Biding of YJR010C_A-SRPC-SRC to the translocator SEC61C SRCPC and SRC dissociation
   2 H2O + 2 GTP + YJR010C_A_translocate_2 -> H+ + 2 phosphate + 2 GDP + YJR010C_A_translocate_3  (cytoplasm)

19629. Biding of YJR010C_A-SRPC-SRC to the translocator SEC61C alternative SRCPC and SRC dissociation
   2 H2O + 2 GTP + YJR010C_A_translocate_2 -> H+ + 2 phosphate + 2 GDP + YJR010C_A_translocate_3  (cytoplasm)

19630. YJR031C folding into c
   YJR031C_peptide -> YJR031C_folding  (cytoplasm)

19631. YJR031C Misfolding
   YJR031C_folding -> YJR031C_misfolding  (cytoplasm)

19632. YJR031C Misfolding
   YJR031C_misfolding -> YJR031C_subunit  (cytoplasm)

19633. r_YJR031C_subunit_degradation
   1830 H2O + 1830 ATP + YJR031C_subunit -> 1830 H+ + 1830 phosphate + 99 L-glutamate + 26 L-methionine + 69 L-alanine + 58 L-glutamine + 1830 ADP + 101 L-aspartate + 45 L-glycine + 49 L-arginine + 82 L-asparagine + 134 L-serine + 16 L-cysteine + 19 L-histidine + 127 L-isoleucine + 45 L-proline + 76 L-threonine + 8 L-tryptophan + 35 L-tyrosine + 175 L-leucine + 92 L-lysine + 73 L-phenylalanine + 80 L-valine  (cytoplasm)

19634. YJR075W signal peptide recognition
   YJR075W_peptide -> YJR075W_translocate_1  (cytoplasm)

19635. YJR075W signal peptide recognition
   YJR075W_translocate_1 -> YJR075W_translocate_2  (cytoplasm)

19636. Biding of YJR075W-SRPC-SRC to the translocator SEC61C SRCPC and SRC dissociation
   2 H2O + 2 GTP + YJR075W_translocate_2 -> H+ + 2 phosphate + 2 GDP + YJR075W_translocate_3  (cytoplasm)

19637. Biding of YJR075W-SRPC-SRC to the translocator SEC61C alternative SRCPC and SRC dissociation
   2 H2O + 2 GTP + YJR075W_translocate_2 -> H+ + 2 phosphate + 2 GDP + YJR075W_translocate_3  (cytoplasm)

19638. YJR075W_ERNG_NG_OSTC_complex ER N-glycosylation
   Glucose(3)Mannose(9)GlucoseNAc(2)-PP-dolichol + YJR075W -> dolichyl phosphate + YJR075W_G3M9  (endoplasmic reticulum)

19639. YJR075W_ERNG_FLI_NG_Cwh41p_complex ER Glycan trimming I
   H2O + YJR075W_G3M9 -> D-glucose + YJR075W_G2M9  (endoplasmic reticulum)

19640. YJR075W_ERNG_FLII_NG_Rot2p_complex ER Glycan trimming II
   H2O + YJR075W_G2M9 -> D-glucose + YJR075W_G1M9  (endoplasmic reticulum)

19641. YJR075W_ERNG_FLIII_NG_Rot2p_complex ER Glycan trimming III
   H2O + YJR075W_G1M9 -> D-glucose + YJR075W_M9  (endoplasmic reticulum)

19642. YJR075W_ERNG_FLIV_NG_Mns1p_complex ER demanosylation I
   H2O + YJR075W_M9 -> D-mannose + YJR075W_M8  (endoplasmic reticulum)

19643. YJR075W_M8_COPII_TransM_ERGL1B_sec_Sec12p_Sar1p_Sec23p_Sec24p_Bet1p_Bos1p_complex Pre budding complex forming for soluble proteins
   H2O + GTP + YJR075W_M8 -> H+ + phosphate + GDP + YJR075W_M8_COP_coated  (endoplasmic reticulum)

19644. YJR075W M9 ERAD misfold sec Kar2p complex
   10 H2O + 10 ATP + YJR075W_M9 -> 10 H+ + 10 phosphate + 10 ADP + YJR075W_M9_misf  (endoplasmic reticulum)

19645. YJR075W M9 ERAD2B
   YJR075W_M9_misf -> YJR075W_M9_misf_G1  (endoplasmic reticulum)

19646. YJR075W_M9_ER demanosylation_s_ERAD3A_sec_Mns1p_complex
   H2O + YJR075W_M9_misf_G1 -> D-mannose + YJR075W_M9_misf_G2  (endoplasmic reticulum)

19647. YJR075W_M9_ERNG_FL_NG_Htm1p_Pdi1P complex ER demanosylation
   H2O + YJR075W_M9_misf_G2 -> D-mannose + YJR075W_M9_misf_G3  (endoplasmic reticulum)

19648. YJR075W M9 GPImisfoldII
   YJR075W_M9_misf_G3 -> YJR075W_M9_misf_G4  (endoplasmic reticulum)

19649. YJR075W_M9_Survaliancecplx formation of misfoled protein_Yos9p_Hrd3p_Hrd1p_Usa1p_Der1p
   YJR075W_M9_misf_G4 -> YJR075W_M9_misf_G5  (endoplasmic reticulum)

19650. YJR075W M9 cycle accumulation
   YJR075W_M9_misf -> YJR075W_M9_misf2  (endoplasmic reticulum)

19651. YJR075W M9 cycle accumulation sec acc kar2p complex
   100 H2O + 100 ATP + YJR075W_M9_misf2 -> 100 H+ + 100 phosphate + 100 ADP + YJR075W_M9_misfolding_acc  (endoplasmic reticulum)

19652. YKL073W signal peptide recognition
   YKL073W_peptide -> YKL073W_translocate_1  (cytoplasm)

19653. YKL073W signal peptide recognition
   YKL073W_translocate_1 -> YKL073W_translocate_2  (cytoplasm)

19654. Biding of YKL073W-SRPC-SRC to the translocator SEC61C SRCPC and SRC dissociation
   2 H2O + 2 GTP + YKL073W_translocate_2 -> H+ + 2 phosphate + 2 GDP + YKL073W_translocate_3  (cytoplasm)

19655. Biding of YKL073W-SRPC-SRC to the translocator SEC61C alternative SRCPC and SRC dissociation
   2 H2O + 2 GTP + YKL073W_translocate_2 -> H+ + 2 phosphate + 2 GDP + YKL073W_translocate_3  (cytoplasm)

19656. YKL073W_ERNG_NG_OSTC_complex ER N-glycosylation
   7 Glucose(3)Mannose(9)GlucoseNAc(2)-PP-dolichol + YKL073W -> 7 dolichyl phosphate + YKL073W_G3M9  (endoplasmic reticulum)

19657. YKL073W_ERNG_FLI_NG_Cwh41p_complex ER Glycan trimming I
   7 H2O + YKL073W_G3M9 -> 7 D-glucose + YKL073W_G2M9  (endoplasmic reticulum)

19658. YKL073W_ERNG_FLII_NG_Rot2p_complex ER Glycan trimming II
   7 H2O + YKL073W_G2M9 -> 7 D-glucose + YKL073W_G1M9  (endoplasmic reticulum)

19659. YKL073W_ERNG_FLIII_NG_Rot2p_complex ER Glycan trimming III
   7 H2O + YKL073W_G1M9 -> 7 D-glucose + YKL073W_M9  (endoplasmic reticulum)

19660. YKL073W_ERNG_FLIV_NG_Mns1p_complex ER demanosylation I
   7 H2O + YKL073W_M9 -> 7 D-mannose + YKL073W_M8  (endoplasmic reticulum)

19661. YKL073W_M8_s_COPII_normal_ERGL1A_sec_Sec12p_Sar1p_Sec23p_Sec24p_Erv29p_Bet1p_Bos1p_complex Pre budding complex forming for soluble proteins
   H2O + GTP + YKL073W_M8 -> H+ + phosphate + GDP + YKL073W_M8_COP_coated  (endoplasmic reticulum)

19662. YKL073W M9 ERAD misfold sec Kar2p complex
   22 H2O + 22 ATP + YKL073W_M9 -> 22 H+ + 22 phosphate + 22 ADP + YKL073W_M9_misf  (endoplasmic reticulum)

19663. YKL073W M9 ERAD2B
   YKL073W_M9_misf -> YKL073W_M9_misf_G1  (endoplasmic reticulum)

19664. YKL073W_M9_ER demanosylation_s_ERAD3A_sec_Mns1p_complex
   7 H2O + YKL073W_M9_misf_G1 -> 7 D-mannose + YKL073W_M9_misf_G2  (endoplasmic reticulum)

19665. YKL073W_M9_ERNG_FL_NG_Htm1p_Pdi1P complex ER demanosylation
   7 H2O + YKL073W_M9_misf_G2 -> 7 D-mannose + YKL073W_M9_misf_G3  (endoplasmic reticulum)

19666. YKL073W M9 GPImisfoldII
   YKL073W_M9_misf_G3 -> YKL073W_M9_misf_G4  (endoplasmic reticulum)

19667. YKL073W_M9_Survaliancecplx formation of misfoled protein_Yos9p_Hrd3p_Hrd1p_Usa1p_Der1p
   YKL073W_M9_misf_G4 -> YKL073W_M9_misf_G5  (endoplasmic reticulum)

19668. YKL073W M9 cycle accumulation
   YKL073W_M9_misf -> YKL073W_M9_misf2  (endoplasmic reticulum)

19669. YKL073W M9 cycle accumulation sec acc kar2p complex
   220 H2O + 220 ATP + YKL073W_M9_misf2 -> 220 H+ + 220 phosphate + 220 ADP + YKL073W_M9_misfolding_acc  (endoplasmic reticulum)

19670. YKL135C_Post_translation_PSTA_sec_RAC_complex
   YKL135C_peptide -> YKL135C_translocate_1  (cytoplasm)

19671. YKL135C_Post_translation_PSTA_sec_Ssa1_Ydj1_Snl1_complex
   H2O + ATP + YKL135C_translocate_1 -> H+ + phosphate + ADP + YKL135C_translocate_2  (cytoplasm)

19672. YKL135C_Post_translation_PSTA_sec_SEC61SEC63C_complex
   YKL135C_translocate_2 -> YKL135C_translocate_3  (cytoplasm)

19673. YKL154W signal peptide recognition
   YKL154W_peptide -> YKL154W_translocate_1  (cytoplasm)

19674. YKL154W signal peptide recognition
   YKL154W_translocate_1 -> YKL154W_translocate_2  (cytoplasm)

19675. Biding of YKL154W-SRPC-SRC to the translocator SEC61C SRCPC and SRC dissociation
   2 H2O + 2 GTP + YKL154W_translocate_2 -> H+ + 2 phosphate + 2 GDP + YKL154W_translocate_3  (cytoplasm)

19676. Biding of YKL154W-SRPC-SRC to the translocator SEC61C alternative SRCPC and SRC dissociation
   2 H2O + 2 GTP + YKL154W_translocate_2 -> H+ + 2 phosphate + 2 GDP + YKL154W_translocate_3  (cytoplasm)

19677. YKL210W folding into c
   YKL210W_peptide -> YKL210W_folding  (cytoplasm)

19678. YKL210W Misfolding
   YKL210W_folding -> YKL210W_misfolding  (cytoplasm)

19679. YKL210W Misfolding
   YKL210W_misfolding -> YKL210W_subunit  (cytoplasm)

19680. r_YKL210W_subunit_degradation
   1331 H2O + 1331 ATP + YKL210W_subunit -> 1331 H+ + 1331 phosphate + 71 L-glutamate + 15 L-methionine + 58 L-alanine + 34 L-glutamine + 1331 ADP + 81 L-aspartate + 66 L-glycine + 33 L-arginine + 61 L-asparagine + 73 L-serine + 10 L-cysteine + 16 L-histidine + 58 L-isoleucine + 49 L-proline + 53 L-threonine + 6 L-tryptophan + 25 L-tyrosine + 97 L-leucine + 79 L-lysine + 65 L-phenylalanine + 75 L-valine  (cytoplasm)

19681. YKR001C folding into c
   YKR001C_peptide -> YKR001C_folding  (cytoplasm)

19682. YKR001C Misfolding
   YKR001C_folding -> YKR001C_misfolding  (cytoplasm)

19683. YKR001C Misfolding
   YKR001C_misfolding -> YKR001C_subunit  (cytoplasm)

19684. r_YKR001C_subunit_degradation
   915 H2O + 915 ATP + YKR001C_subunit -> 915 H+ + 915 phosphate + 53 L-glutamate + 15 L-methionine + 36 L-alanine + 31 L-glutamine + 915 ADP + 41 L-aspartate + 39 L-glycine + 31 L-arginine + 31 L-asparagine + 55 L-serine + 2 L-cysteine + 13 L-histidine + 60 L-isoleucine + 38 L-proline + 40 L-threonine + L-tryptophan + 17 L-tyrosine + 70 L-leucine + 64 L-lysine + 22 L-phenylalanine + 46 L-valine  (cytoplasm)

19685. YKR068C_Post_translation_PSTA_sec_RAC_complex
   YKR068C_peptide -> YKR068C_translocate_1  (cytoplasm)

19686. YKR068C_Post_translation_PSTA_sec_Ssa1_Ydj1_Snl1_complex
   H2O + ATP + YKR068C_translocate_1 -> H+ + phosphate + ADP + YKR068C_translocate_2  (cytoplasm)

19687. YKR068C_Post_translation_PSTA_sec_SEC61SEC63C_complex
   YKR068C_translocate_2 -> YKR068C_translocate_3  (cytoplasm)

19688. YLR066W signal peptide recognition
   YLR066W_peptide -> YLR066W_translocate_1  (cytoplasm)

19689. YLR066W signal peptide recognition
   YLR066W_translocate_1 -> YLR066W_translocate_2  (cytoplasm)

19690. Biding of YLR066W-SRPC-SRC to the translocator SEC61C SRCPC and SRC dissociation
   2 H2O + 2 GTP + YLR066W_translocate_2 -> H+ + 2 phosphate + 2 GDP + YLR066W_translocate_3  (cytoplasm)

19691. Biding of YLR066W-SRPC-SRC to the translocator SEC61C alternative SRCPC and SRC dissociation
   2 H2O + 2 GTP + YLR066W_translocate_2 -> H+ + 2 phosphate + 2 GDP + YLR066W_translocate_3  (cytoplasm)

19692. YLR066W_ERNG_NG_OSTC_complex ER N-glycosylation
   2 Glucose(3)Mannose(9)GlucoseNAc(2)-PP-dolichol + YLR066W -> 2 dolichyl phosphate + YLR066W_G3M9  (endoplasmic reticulum)

19693. YLR066W_ERNG_FLI_NG_Cwh41p_complex ER Glycan trimming I
   2 H2O + YLR066W_G3M9 -> 2 D-glucose + YLR066W_G2M9  (endoplasmic reticulum)

19694. YLR066W_ERNG_FLII_NG_Rot2p_complex ER Glycan trimming II
   2 H2O + YLR066W_G2M9 -> 2 D-glucose + YLR066W_G1M9  (endoplasmic reticulum)

19695. YLR066W_ERNG_FLIII_NG_Rot2p_complex ER Glycan trimming III
   2 H2O + YLR066W_G1M9 -> 2 D-glucose + YLR066W_M9  (endoplasmic reticulum)

19696. YLR066W_ERNG_FLIV_NG_Mns1p_complex ER demanosylation I
   2 H2O + YLR066W_M9 -> 2 D-mannose + YLR066W_M8  (endoplasmic reticulum)

19697. YLR066W_M8_COPII_TransM_ERGL1B_sec_Sec12p_Sar1p_Sec23p_Sec24p_Bet1p_Bos1p_complex Pre budding complex forming for soluble proteins
   H2O + GTP + YLR066W_M8 -> H+ + phosphate + GDP + YLR066W_M8_COP_coated  (endoplasmic reticulum)

19698. YLR066W M9 ERAD misfold sec Kar2p complex
   5 H2O + 5 ATP + YLR066W_M9 -> 5 H+ + 5 phosphate + 5 ADP + YLR066W_M9_misf  (endoplasmic reticulum)

19699. YLR066W M9 ERAD2B
   YLR066W_M9_misf -> YLR066W_M9_misf_G1  (endoplasmic reticulum)

19700. YLR066W_M9_ER demanosylation_s_ERAD3A_sec_Mns1p_complex
   2 H2O + YLR066W_M9_misf_G1 -> 2 D-mannose + YLR066W_M9_misf_G2  (endoplasmic reticulum)

19701. YLR066W_M9_ERNG_FL_NG_Htm1p_Pdi1P complex ER demanosylation
   2 H2O + YLR066W_M9_misf_G2 -> 2 D-mannose + YLR066W_M9_misf_G3  (endoplasmic reticulum)

19702. YLR066W M9 GPImisfoldII
   YLR066W_M9_misf_G3 -> YLR066W_M9_misf_G4  (endoplasmic reticulum)

19703. YLR066W M9 sec Cue1p Ubc6p Ubc7p Hrd1p Hrd3p Der1p complex
   YLR066W_M9_misf_G4 -> YLR066W_M9_misf_G5  (endoplasmic reticulum)

19704. YLR066W M9 ERADM2 sec Cue1p Ubc6p Ubc7p Doa10p complex
   YLR066W_M9_misf_G4 -> YLR066W_M9_misf_G5  (endoplasmic reticulum)

19705. YLR066W M9 cycle accumulation
   YLR066W_M9_misf -> YLR066W_M9_misf2  (endoplasmic reticulum)

19706. YLR066W M9 cycle accumulation sec acc kar2p complex
   50 H2O + 50 ATP + YLR066W_M9_misf2 -> 50 H+ + 50 phosphate + 50 ADP + YLR066W_M9_misfolding_acc  (endoplasmic reticulum)

19707. YLR078C_Post_translation_PSTA_sec_RAC_complex
   YLR078C_peptide -> YLR078C_translocate_1  (cytoplasm)

19708. YLR078C_Post_translation_PSTA_sec_Ssa1_Ydj1_Snl1_complex
   H2O + ATP + YLR078C_translocate_1 -> H+ + phosphate + ADP + YLR078C_translocate_2  (cytoplasm)

19709. YLR078C_Post_translation_PSTA_sec_SEC61SEC63C_complex
   YLR078C_translocate_2 -> YLR078C_translocate_3  (cytoplasm)

19710. YLR088W signal peptide recognition
   YLR088W_peptide -> YLR088W_translocate_1  (cytoplasm)

19711. YLR088W signal peptide recognition
   YLR088W_translocate_1 -> YLR088W_translocate_2  (cytoplasm)

19712. Biding of YLR088W-SRPC-SRC to the translocator SEC61C SRCPC and SRC dissociation
   2 H2O + 2 GTP + YLR088W_translocate_2 -> H+ + 2 phosphate + 2 GDP + YLR088W_translocate_3  (cytoplasm)

19713. Biding of YLR088W-SRPC-SRC to the translocator SEC61C alternative SRCPC and SRC dissociation
   2 H2O + 2 GTP + YLR088W_translocate_2 -> H+ + 2 phosphate + 2 GDP + YLR088W_translocate_3  (cytoplasm)

19714. YLR166C folding into c
   YLR166C_peptide -> YLR166C_folding  (cytoplasm)

19715. YLR166C Misfolding
   YLR166C_folding -> YLR166C_misfolding  (cytoplasm)

19716. YLR166C Misfolding
   YLR166C_misfolding -> YLR166C_subunit  (cytoplasm)

19717. r_YLR166C_subunit_degradation
   1132 H2O + 1132 ATP + YLR166C_subunit -> 1132 H+ + 1132 phosphate + 62 L-glutamate + 16 L-methionine + 29 L-alanine + 37 L-glutamine + 1132 ADP + 51 L-aspartate + 21 L-glycine + 26 L-arginine + 73 L-asparagine + 79 L-serine + 4 L-cysteine + 17 L-histidine + 79 L-isoleucine + 16 L-proline + 51 L-threonine + 5 L-tryptophan + 25 L-tyrosine + 108 L-leucine + 75 L-lysine + 47 L-phenylalanine + 51 L-valine  (cytoplasm)

19718. YLR170C folding into c
   YLR170C_peptide -> YLR170C_folding  (cytoplasm)

19719. YLR170C Misfolding
   YLR170C_folding -> YLR170C_misfolding  (cytoplasm)

19720. YLR170C Misfolding
   YLR170C_misfolding -> YLR170C_subunit  (cytoplasm)

19721. r_YLR170C_subunit_degradation
   202 H2O + 202 ATP + YLR170C_subunit -> 202 H+ + 202 phosphate + 11 L-glutamate + 10 L-methionine + 6 L-alanine + 2 L-glutamine + 202 ADP + 10 L-aspartate + 5 L-glycine + 7 L-arginine + 8 L-asparagine + 9 L-serine + 3 L-cysteine + 4 L-histidine + 13 L-isoleucine + 3 L-proline + 10 L-threonine + L-tryptophan + 8 L-tyrosine + 16 L-leucine + 13 L-lysine + 5 L-phenylalanine + 13 L-valine  (cytoplasm)

19722. YLR207W signal peptide recognition
   YLR207W_peptide -> YLR207W_translocate_1  (cytoplasm)

19723. YLR207W signal peptide recognition
   YLR207W_translocate_1 -> YLR207W_translocate_2  (cytoplasm)

19724. Biding of YLR207W-SRPC-SRC to the translocator SEC61C SRCPC and SRC dissociation
   2 H2O + 2 GTP + YLR207W_translocate_2 -> H+ + 2 phosphate + 2 GDP + YLR207W_translocate_3  (cytoplasm)

19725. Biding of YLR207W-SRPC-SRC to the translocator SEC61C alternative SRCPC and SRC dissociation
   2 H2O + 2 GTP + YLR207W_translocate_2 -> H+ + 2 phosphate + 2 GDP + YLR207W_translocate_3  (cytoplasm)

19726. YLR207W_ERNG_NG_OSTC_complex ER N-glycosylation
   5 Glucose(3)Mannose(9)GlucoseNAc(2)-PP-dolichol + YLR207W -> 5 dolichyl phosphate + YLR207W_G3M9  (endoplasmic reticulum)

19727. YLR207W_ERNG_FLI_NG_Cwh41p_complex ER Glycan trimming I
   5 H2O + YLR207W_G3M9 -> 5 D-glucose + YLR207W_G2M9  (endoplasmic reticulum)

19728. YLR207W_ERNG_FLII_NG_Rot2p_complex ER Glycan trimming II
   5 H2O + YLR207W_G2M9 -> 5 D-glucose + YLR207W_G1M9  (endoplasmic reticulum)

19729. YLR207W_ERNG_FLIII_NG_Rot2p_complex ER Glycan trimming III
   5 H2O + YLR207W_G1M9 -> 5 D-glucose + YLR207W_M9  (endoplasmic reticulum)

19730. YLR207W_ERNG_FLIV_NG_Mns1p_complex ER demanosylation I
   5 H2O + YLR207W_M9 -> 5 D-mannose + YLR207W_M8  (endoplasmic reticulum)

19731. YLR207W_M8_COPII_TransM_ERGL1B_sec_Sec12p_Sar1p_Sec23p_Sec24p_Bet1p_Bos1p_complex Pre budding complex forming for soluble proteins
   H2O + GTP + YLR207W_M8 -> H+ + phosphate + GDP + YLR207W_M8_COP_coated  (endoplasmic reticulum)

19732. YLR207W M9 ERAD misfold sec Kar2p complex
   21 H2O + 21 ATP + YLR207W_M9 -> 21 H+ + 21 phosphate + 21 ADP + YLR207W_M9_misf  (endoplasmic reticulum)

19733. YLR207W M9 ERAD2B
   YLR207W_M9_misf -> YLR207W_M9_misf_G1  (endoplasmic reticulum)

19734. YLR207W_M9_ER demanosylation_s_ERAD3A_sec_Mns1p_complex
   5 H2O + YLR207W_M9_misf_G1 -> 5 D-mannose + YLR207W_M9_misf_G2  (endoplasmic reticulum)

19735. YLR207W_M9_ERNG_FL_NG_Htm1p_Pdi1P complex ER demanosylation
   5 H2O + YLR207W_M9_misf_G2 -> 5 D-mannose + YLR207W_M9_misf_G3  (endoplasmic reticulum)

19736. YLR207W M9 GPImisfoldII
   YLR207W_M9_misf_G3 -> YLR207W_M9_misf_G4  (endoplasmic reticulum)

19737. YLR207W M9 sec Cue1p Ubc6p Ubc7p Hrd1p Hrd3p Der1p complex
   YLR207W_M9_misf_G4 -> YLR207W_M9_misf_G5  (endoplasmic reticulum)

19738. YLR207W M9 ERADM2 sec Cue1p Ubc6p Ubc7p Doa10p complex
   YLR207W_M9_misf_G4 -> YLR207W_M9_misf_G5  (endoplasmic reticulum)

19739. YLR207W M9 cycle accumulation
   YLR207W_M9_misf -> YLR207W_M9_misf2  (endoplasmic reticulum)

19740. YLR207W M9 cycle accumulation sec acc kar2p complex
   210 H2O + 210 ATP + YLR207W_M9_misf2 -> 210 H+ + 210 phosphate + 210 ADP + YLR207W_M9_misfolding_acc  (endoplasmic reticulum)

19741. YLR208W folding into c
   YLR208W_peptide -> YLR208W_folding  (cytoplasm)